Fatty acid biosynthesis in Saccharomyces cerevisiae S288C
Subsystem of CLIB215 (cdanielmachado/yeast_36_strains), a genome-scale metabolic model of Saccharomyces cerevisiae S288C. It holds 24 reactions and 12 genes.
The model file names no subsystems; reactions are grouped by the subsystem or pathway that their identifiers have in BiGG, VMH, KEGG or MetaCyc, so a group may be only a fragment of its pathway.

1. Myristicoyl CoA desaturase  n C140CoA   n C141CoA (DESAT14), EC 1.14.19.1
   H+ + Nicotinamide adenine dinucleotide phosphate - reduced + O2 + Tetradecanoyl-CoA (n-C14:0CoA) => 2 H2O + Nicotinamide adenine dinucleotide phosphate + Tetradecenoyl-CoA (n-C14:1CoA)  (cytosol)

2. Oleoyl CoA desaturase  n C181CoA   n C182CoA (DESAT18_2)
   H+ + Nicotinamide adenine dinucleotide phosphate - reduced + O2 + Octadecenoyl-CoA (n-C18:1CoA) => 2 H2O + Nicotinamide adenine dinucleotide phosphate + Octadecynoyl CoA n C182CoA  (cytosol)

3. Fatty acid  CoA ligase  octadecynoate (FACOAL182)
   ATP + Coenzyme A + Octadecadienoate n C182 <=> AMP + Octadecynoyl CoA n C182CoA + Diphosphate  (cytosol)
   Genes: FAA4 [YMR246W] or FAA1 [YOR317W] or FAA3 [YIL009W]

4. Fatty acid  CoA ligase  decanoate   peroxisomal (FACOAL100p), EC 6.2.1.3
   ATP + Coenzyme A + Decanoate (n-C10:0) <=> AMP + Decanoyl-CoA (n-C10:0CoA) + Diphosphate  (peroxisome/glyoxysome)
   Genes: FAA2 [YER015W]

5. Fatty acid  CoA ligase  dodecanoate   peroxisomal (FACOAL120p), EC 6.2.1.3
   ATP + Coenzyme A + Dodecanoate (n-C12:0) <=> AMP + Dodecanoyl-CoA (n-C12:0CoA) + Diphosphate  (peroxisome/glyoxysome)
   Genes: FAA2 [YER015W]

6. Fatty acid  CoA ligase  tetradecanoate   peroxisomal (FACOAL140p)
   ATP + Coenzyme A + Tetradecanoate (n-C14:0) <=> AMP + Diphosphate + Tetradecanoyl-CoA (n-C14:0CoA)  (peroxisome/glyoxysome)
   Genes: FAA2 [YER015W]

7. Fatty acid  CoA ligase  tetradecenoate   peroxisomal (FACOAL141p), EC 6.2.1.3
   ATP + Coenzyme A + Tetradecenoate (n-C14:1) <=> AMP + Diphosphate + Tetradecenoyl-CoA (n-C14:1CoA)  (peroxisome/glyoxysome)
   Genes: FAA2 [YER015W]

8. Fatty acid  CoA ligase  hexadecanoate   peroxisomal (FACOAL160p), EC 6.2.1.3
   ATP + Coenzyme A + Hexadecanoate (n-C16:0) <=> AMP + Palmitoyl-CoA (n-C16:0CoA) + Diphosphate  (peroxisome/glyoxysome)
   Genes: FAA2 [YER015W]

9. Fatty acid  CoA ligase  hexadecenoate   peroxisomal (FACOAL161p)
   ATP + Coenzyme A + Hexadecenoate (n-C16:1) <=> AMP + Hexadecenoyl-CoA (n-C16:1CoA) + Diphosphate  (peroxisome/glyoxysome)
   Genes: FAA2 [YER015W]

10. Fatty acid  CoA ligase  n C240   peroxisomal (FACOAL240p)
   ATP + Coenzyme A + Tetracosanoate n C240 <=> AMP + Diphosphate + Tetracosanoyl CoA n C240CoA  (peroxisome/glyoxysome)
   Genes: FAT1 [YBR041W]

11. Fatty acid  CoA ligase  n C260   peroxisomal (FACOAL260p)
   ATP + Coenzyme A + Hexacosanoate n C260 <=> AMP + Hexacosanoyl CoA n C260CoA + Diphosphate  (peroxisome/glyoxysome)
   Genes: FAT1 [YBR041W]

12. Fatty acid  CoA ligase  octanoate   peroxisomal (FACOAL80p), EC 6.2.1.3
   ATP + Coenzyme A + Octanoate (n-C8:0) <=> AMP + Octanoyl-CoA (n-C8:0CoA) + Diphosphate  (peroxisome/glyoxysome)
   Genes: FAA2 [YER015W]

13. Fatty acid synthase  n C141 (FAS141)
   Dodecanoate (n-C12:0) + 4 H+ + Malonyl CoA + 3 Nicotinamide adenine dinucleotide phosphate - reduced + O2 => CO2 + Coenzyme A + 3 H2O + 3 Nicotinamide adenine dinucleotide phosphate + Tetradecenoate (n-C14:1)  (cytosol)
   Genes: ELO1 [YJL196C]

14. Acetyl CoA ACP transacylase (ACOATAm), EC 2.3.1.-, 2.3.1.179, 2.3.1.180
   Acyl carrier protein + Acetyl-CoA <=> Acetyl-ACP + Coenzyme A  (mitochondria)
   Genes: ETR1 [YBR026C] and HTD2 [YHR067W] and ACP1 [YKL192C] and CEM1 [YER061C] and MCT1 [YOR221C] and OAR1 [YKL055C]

15. Fatty acyl ACP synthase  n C80ACP   mitochondrial  lumped reaction (FAS80ACPm_L)
   Acetyl-ACP + 9 H+ + 3 Malonyl-[acyl-carrier protein] + 6 Nicotinamide adenine dinucleotide phosphate - reduced => 3 Acyl carrier protein + 3 CO2 + 3 H2O + 6 Nicotinamide adenine dinucleotide phosphate + Octanoyl-ACP (n-C8:0ACP)  (mitochondria)
   Genes: ETR1 [YBR026C] and HTD2 [YHR067W] and ACP1 [YKL192C] and CEM1 [YER061C] and MCT1 [YOR221C] and OAR1 [YKL055C]

16. Fatty acyl ACP synthase  n C100ACP   mitochondrial (FAS100ACPm)
   3 H+ + Malonyl-[acyl-carrier protein] + 2 Nicotinamide adenine dinucleotide phosphate - reduced + Octanoyl-ACP (n-C8:0ACP) => Acyl carrier protein + CO2 + Decanoyl-ACP (n-C10:0ACP) + H2O + 2 Nicotinamide adenine dinucleotide phosphate  (mitochondria)
   Genes: ETR1 [YBR026C] and HTD2 [YHR067W] and ACP1 [YKL192C] and CEM1 [YER061C] and MCT1 [YOR221C] and OAR1 [YKL055C]

17. Fatty acyl ACP synthase  n C120ACP   mitochondrial (FAS120ACPm)
   Decanoyl-ACP (n-C10:0ACP) + 3 H+ + Malonyl-[acyl-carrier protein] + 2 Nicotinamide adenine dinucleotide phosphate - reduced => Acyl carrier protein + CO2 + Dodecanoyl-ACP (n-C12:0ACP) + H2O + 2 Nicotinamide adenine dinucleotide phosphate  (mitochondria)
   Genes: ETR1 [YBR026C] and HTD2 [YHR067W] and ACP1 [YKL192C] and CEM1 [YER061C] and MCT1 [YOR221C] and OAR1 [YKL055C]

18. Fatty acyl ACP synthase  n C140ACP   mitochondrial (FAS140ACPm)
   Dodecanoyl-ACP (n-C12:0ACP) + 3 H+ + Malonyl-[acyl-carrier protein] + 2 Nicotinamide adenine dinucleotide phosphate - reduced => Acyl carrier protein + CO2 + H2O + Myristoyl-ACP (n-C14:0ACP) + 2 Nicotinamide adenine dinucleotide phosphate  (mitochondria)
   Genes: ETR1 [YBR026C] and HTD2 [YHR067W] and ACP1 [YKL192C] and CEM1 [YER061C] and MCT1 [YOR221C] and OAR1 [YKL055C]

19. Fatty acyl ACP synthase  n C160ACP   mitochondrial (FAS160ACPm)
   3 H+ + Malonyl-[acyl-carrier protein] + Myristoyl-ACP (n-C14:0ACP) + 2 Nicotinamide adenine dinucleotide phosphate - reduced => Acyl carrier protein + CO2 + H2O + 2 Nicotinamide adenine dinucleotide phosphate + Palmitoyl-ACP (n-C16:0ACP)  (mitochondria)
   Genes: ETR1 [YBR026C] and HTD2 [YHR067W] and ACP1 [YKL192C] and CEM1 [YER061C] and MCT1 [YOR221C] and OAR1 [YKL055C]

20. Fatty acyl ACP synthase  n C180ACP   mitochondrial (FAS180ACPm)
   3 H+ + Malonyl-[acyl-carrier protein] + 2 Nicotinamide adenine dinucleotide phosphate - reduced + Palmitoyl-ACP (n-C16:0ACP) => Acyl carrier protein + CO2 + H2O + 2 Nicotinamide adenine dinucleotide phosphate + Octadecanoyl-ACP (n-C18:0ACP)  (mitochondria)
   Genes: ETR1 [YBR026C] and HTD2 [YHR067W] and ACP1 [YKL192C] and CEM1 [YER061C] and MCT1 [YOR221C] and OAR1 [YKL055C]

21. Fatty acyl ACP synthase  n C181ACP   mitochondrial (FAS181ACPm)
   4 H+ + Malonyl-[acyl-carrier protein] + 3 Nicotinamide adenine dinucleotide phosphate - reduced + O2 + Palmitoyl-ACP (n-C16:0ACP) => Acyl carrier protein + CO2 + 3 H2O + 3 Nicotinamide adenine dinucleotide phosphate + Cis-octadec-11-enoyl-[acyl-carrier protein] (n-C18:1)  (mitochondria)
   Genes: ETR1 [YBR026C] and HTD2 [YHR067W] and ACP1 [YKL192C] and CEM1 [YER061C] and MCT1 [YOR221C] and OAR1 [YKL055C]

22. Fatty acyl ACP synthase  n C182ACP   mitochondrial (FAS182ACPm)
   5 H+ + Malonyl-[acyl-carrier protein] + 4 Nicotinamide adenine dinucleotide phosphate - reduced + 2 O2 + Palmitoyl-ACP (n-C16:0ACP) => Acyl carrier protein + CO2 + 5 H2O + 4 Nicotinamide adenine dinucleotide phosphate + Octadecynoyl ACP n C182ACP  (mitochondria)
   Genes: ETR1 [YBR026C] and HTD2 [YHR067W] and ACP1 [YKL192C] and CEM1 [YER061C] and MCT1 [YOR221C] and OAR1 [YKL055C]

23. Fatty acyl ACP synthase  n C161ACP   mitochondrial (FAS161ACPm)
   4 H+ + Malonyl-[acyl-carrier protein] + Myristoyl-ACP (n-C14:0ACP) + 3 Nicotinamide adenine dinucleotide phosphate - reduced + O2 => Acyl carrier protein + CO2 + 3 H2O + Cis-hexadec-9-enoyl-[acyl-carrier protein] (n-C16:1) + 3 Nicotinamide adenine dinucleotide phosphate  (mitochondria)
   Genes: ETR1 [YBR026C] and HTD2 [YHR067W] and ACP1 [YKL192C] and CEM1 [YER061C] and MCT1 [YOR221C] and OAR1 [YKL055C]

24. Fatty acyl ACP synthase  n C141ACP   mitochondrial (FAS141ACPm)
   Dodecanoyl-ACP (n-C12:0ACP) + 4 H+ + Malonyl-[acyl-carrier protein] + 3 Nicotinamide adenine dinucleotide phosphate - reduced + O2 => Acyl carrier protein + CO2 + 3 H2O + 3 Nicotinamide adenine dinucleotide phosphate + Cis-tetradec-7-enoyl-[acyl-carrier protein] (n-C14:1)  (mitochondria)
   Genes: ETR1 [YBR026C] and HTD2 [YHR067W] and ACP1 [YKL192C] and CEM1 [YER061C] and MCT1 [YOR221C] and OAR1 [YKL055C]